84112.3 (emmamglass/PATHGENN): Fatty acid elongation
Organism: Eggerthella lenta
6 reactions and 1 gene.
The model file names no subsystems; reactions are grouped by the subsystem or pathway that their identifiers have in BiGG, VMH, KEGG or MetaCyc, so a group may be only a fragment of its pathway.
Identifiers like aoi:AORI_2198 are KEGG genes, often of other species, which seem to stand in for this genome's matching genes.

1. Enoyl-Coa Hydratase (C8:0) (rxn34729_c), EC 4.2.1.17, 4.2.1.74
   (S)-Hydroxyoctanoyl-CoA <=> H2O + (2E)-Octenoyl-CoA  (cytosol)
   Genes: aoi:AORI_2198

2. Enoyl-Coa Hydratase (C6:0) (rxn34728_c), EC 4.2.1.-, 4.2.1.17, 4.2.1.74
   (S)-Hydroxyhexanoyl-CoA <=> H2O + (2E)-Hexenoyl-CoA  (cytosol)
   Genes: aoi:AORI_2198

3. Enoyl-Coa Hydratase (C14:0) (rxn34732_c), EC 4.2.1.17, 4.2.1.74
   (S)-3-Hydroxytetradecanoyl-CoA <=> H2O + (2E)-Tetradecenoyl-CoA  (cytosol)
   Genes: aoi:AORI_2198

4. Enoyl-Coa Hydratase (C12:0) (rxn34731_c), EC 4.2.1.17, 4.2.1.74
   (S)-3-Hydroxydodecanoyl-CoA <=> H2O + (2E)-Dodecenoyl-CoA  (cytosol)
   Genes: aoi:AORI_2198

5. Enoyl-Coa Hydratase (C10:0) (rxn34730_c), EC 4.2.1.17, 4.2.1.74
   (S)-Hydroxydecanoyl-CoA <=> H2O + (2E)-Decenoyl-CoA  (cytosol)
   Genes: aoi:AORI_2198

6. Enoyl-Coa Hydratase (C16:0) (rxn34733_c), EC 4.2.1.17, 4.2.1.74
   (S)-3-Hydroxyhexadecanoyl-CoA <=> H2O + (2E)-Hexadecenoyl-CoA  (cytosol)
   Genes: aoi:AORI_2198